Terpenoid backbone biosynthesis in Bifidobacterium adolescentis ATCC 15703
Subsystem of AGORA 1.03 Bifidobacterium adolescentis ATCC 15703, a genome-scale metabolic model of Bifidobacterium adolescentis ATCC 15703. It holds 14 reactions and 8 genes.

1. 1-deoxy-D-xylulose 5-phosphate synthase, EC 2.2.1.7
   Glyceraldehyde 3-phosphate + proton + pyruvate => carbon dioxide + 1-deoxy-D-xylulose 5-phosphate  (cytosol)
   Genes: 367928.17.peg.553

2. 1-deoxy-D-xylulose reductoisomerase, reversible
   1-deoxy-D-xylulose 5-phosphate + proton + Nicotinamide adenine dinucleotide phosphate - reduced <=> 2-C-methyl-D-erythritol 4-phosphate + Nicotinamide adenine dinucleotide phosphate  (cytosol)
   Genes: 367928.17.peg.1249

3. 2-C-methyl-D-erythritol 4-phosphate cytidylyltransferase, EC 2.7.7.60
   2-C-methyl-D-erythritol 4-phosphate + CTP + proton => 4-(cytidine 5-diphospho)-2-C-methyl-D-erythritol + Diphosphate  (cytosol)
   Genes: 367928.17.peg.292

4. 4-(cytidine 5-diphospho)-2-C-methyl-D-erythritol kinase, EC 2.7.1.148
   4-(cytidine 5-diphospho)-2-C-methyl-D-erythritol + ATP => 2-phospho-4-(cytidine 5-diphospho)-2-C-methyl-D-erythritol + ADP + proton  (cytosol)
   Genes: 367928.17.peg.1748

5. 2-C-methyl-D-erythritol 2,4-cyclodiphosphate synthase, EC 4.6.1.12
   2-phospho-4-(cytidine 5-diphospho)-2-C-methyl-D-erythritol => 2-C-methyl-D-erythritol 2,4-cyclodiphosphate + CMP  (cytosol)
   Genes: 367928.17.peg.716

6. 2C-methyl-D-erythritol 2,4 cyclodiphosphate dehydratase
   2-C-methyl-D-erythritol 2,4-cyclodiphosphate + Nicotinamide adenine dinucleotide - reduced => 1-hydroxy-2-methyl-2-(E)-butenyl 4-diphosphate + Water + Nicotinamide adenine dinucleotide  (cytosol)
   Genes: 367928.17.peg.1248

7. 1-hydroxy-2-methyl-2-(E)-butenyl 4-diphosphate reductase (dmpp), EC 1.17.1.2
   1-hydroxy-2-methyl-2-(E)-butenyl 4-diphosphate + proton + Nicotinamide adenine dinucleotide - reduced => Dimethylallyl diphosphate + Water + Nicotinamide adenine dinucleotide  (cytosol)
   Genes: 367928.17.peg.1167

8. 4-hydroxy-3-methylbut-2-enyl diphosphate reductase (NADP), reversible
   1-hydroxy-2-methyl-2-(E)-butenyl 4-diphosphate + proton + Nicotinamide adenine dinucleotide phosphate - reduced <=> Dimethylallyl diphosphate + Water + Nicotinamide adenine dinucleotide phosphate  (cytosol)
   Genes: 367928.17.peg.1167

9. 1-hydroxy-2-methyl-2-(E)-butenyl 4-diphosphate reductase (ipdp), EC 1.17.1.2
   1-hydroxy-2-methyl-2-(E)-butenyl 4-diphosphate + proton + Nicotinamide adenine dinucleotide - reduced => Water + Isopentenyl diphosphate + Nicotinamide adenine dinucleotide  (cytosol)
   Genes: 367928.17.peg.1167

10. geranylgeranyltranstransferase, EC 2.5.1.81
   2-trans,6-trans,10-trans-geranylgeranyl diphosphate(3-) + Isopentenyl diphosphate => all-trans-Pentaprenyl diphosphate + Diphosphate  (cytosol)
   Genes: 367928.17.peg.1097

11. trans-pentaprenyltranstransferase, EC 2.5.1.-
   Isopentenyl diphosphate + all-trans-Pentaprenyl diphosphate => all-trans-Hexaprenyl diphosphate + Diphosphate  (cytosol)
   Genes: 367928.17.peg.1097

12. trans-hexaprenyltranstransferase, EC 2.5.1.-
   all-trans-Hexaprenyl diphosphate + Isopentenyl diphosphate => all-trans-Heptaprenyl diphosphate + Diphosphate  (cytosol)
   Genes: 367928.17.peg.1097

13. all-trans-Heptaprenyltransferase
   all-trans-Heptaprenyl diphosphate + Isopentenyl diphosphate => all-trans-Octaprenyl diphosphate + Diphosphate  (cytosol)
   Genes: 367928.17.peg.1097

14. isopentenyl-diphosphateNAD(P)+ oxidoreductase
   1-hydroxy-2-methyl-2-(E)-butenyl 4-diphosphate + proton + Nicotinamide adenine dinucleotide phosphate - reduced => Water + Isopentenyl diphosphate + Nicotinamide adenine dinucleotide phosphate  (cytosol)
   Genes: 367928.17.peg.1167

Genes: 367928.17.peg.1748, 367928.17.peg.1167, 367928.17.peg.1249, 367928.17.peg.553, 367928.17.peg.1097, 367928.17.peg.1248, 367928.17.peg.716, 367928.17.peg.292